GCF_964249565.1 (pascalaldo/bigg_models_data): Fatty Acid Metabolism
Organism: an organism or community that the file does not name
15 reactions and 1 gene.
The model file names no subsystems; reactions are grouped by the subsystem or pathway that their identifiers have in BiGG, VMH, KEGG or MetaCyc, so a group may be only a fragment of its pathway.

- 2 trans 4 cis decadienoyl CoA + H+ + NADPH → Trans-Dec-2-enoyl-CoA + NADP+ in the cytosol. 2 4 dienoyl CoA reductase, encoded by CLOINNGCF_964249565_08355.
- 3 hydroxy 11Z octadecenyl CoA ⇌ H2O + Trans cis octadeca 2 11 dienoyl CoA in the cytosol. 3 hydroxyacyl CoA dehydratase  3 hydroxy  11Z  octadecenyl CoA, no gene assigned.
- FAD + Vaccenyl coenzyme A ⇌ FADH2 + Trans cis octadeca 2 11 dienoyl CoA in the cytosol. Acyl CoA dehydrogenase  vaccenyl CoA, no gene assigned.
- ATP [cytosol] + CoA [cytosol] + H+ [periplasm] + Vaccenic acid [periplasm] → AMP [cytosol] + H+ [cytosol] + Diphosphate [cytosol] + Vaccenyl coenzyme A [cytosol]. Fatty acid CoA ligase  octadecenoate transport via vectoral Co A coupling, no gene assigned.
- CoA + FAD + NAD+ + Octanoyl-CoA (n-C8:0CoA) + 2 H+ → Acetyl-CoA + FADH2 + Hexacosanoyl-CoA + NADH in the cytosol. FAD_11, no gene assigned.
- CoA + FAD + Hexacosanoyl-CoA + NAD+ → Acetyl-CoA + Butanoyl-CoA + FADH2 + NADH + 2 H+ in the cytosol. FAD_12, no gene assigned.
- Butanoyl-CoA + CoA + FAD + 3 H2O + NAD+ → 2 Acetyl-CoA + FADH2 + 3 H+ + NADH in the cytosol. FAD_13, no gene assigned.
- ATP + 7 CoA + 6 FAD + 6 H2O + 6 NAD+ + Tetradecanoate (n-C14:0) → 7 Acetyl-CoA + AMP + 6 FADH2 + 6 H+ + 6 NADH + Diphosphate in the cytosol. Fatty acid oxidation (tetradecanoate), no gene assigned. MetaNetX MNXR99245.
- ATP + 8 CoA + 6 FAD + 7 H2O + Hexadecenoate (n-C16:1) + 7 NAD+ → 8 Acetyl-CoA + AMP + 6 FADH2 + 7 H+ + 7 NADH + Diphosphate in the cytosol. FAO11, no gene assigned. MetaNetX MNXR99247.
- ATP + 9 CoA + 8 FAD + 8 H2O + 8 NAD+ + Octadecanoate (n-C18:0) → 9 Acetyl-CoA + AMP + 8 FADH2 + 8 H+ + 8 NADH + Diphosphate in the cytosol. Fatty acid oxidation (octadecanoate), no gene assigned. MetaNetX MNXR99259.
- 3 H+ + Malonyl CoA + 2 NADPH + Octanoate (n-C8:0) → CO2 + CoA + Decanoate (n-C10:0) + H2O + 2 NADP+ in the cytosol. Fatty acid synthase  n C100 (EC 2.3.1.85), no gene assigned. MetaNetX MNXR99382.
- Decanoate (n-C10:0) + 3 H+ + Malonyl CoA + 2 NADPH → CO2 + CoA + Dodecanoate (n-C12:0) + H2O + 2 NADP+ in the cytosol. Fatty acid synthase  n C120 (EC 2.3.1.85), no gene assigned. MetaNetX MNXR99386.
- 3 hydroxy 11Z octadecenyl CoA + NAD+ → 3 oxo 11Z octadecenyl CoA + H+ + NADH in the cytosol. 3 hydroxyacyl CoA dehydrogenase  3 oxo  11Z  octadecenyl CoA, no gene assigned.
- 3 oxo 11Z octadecenyl CoA + CoA → Acetyl-CoA + Hexadecenoyl-CoA (n-C16:1CoA) in the cytosol. Acetyl CoA C acyltransferase  cis hexadec 9 enoyl CoA, no gene assigned.
- H2O + Phosphatidyl 1D myo inositol → 1,2-Diacyl-sn-glycerol (dihexadecanoyl, n-C16:0) + H+ + 1D-myo-Inositol 1-phosphate in the cytosol. PLCD, no gene assigned. MetaNetX MNXR102900.